One subsystem of Path2Models BMID000000140869, a genome-scale metabolic model of Mycobacterium marinum (strain ATCC BAA-535 / M): 1 reaction and 1 gene.
The model assigns no subsystems; reactions are grouped by the KEGG pathway of their KEGG reaction, so a group may be only a fragment of its pathway. Arrows are two-way because the pipeline did not curate directions.

1. R05398, EC 1.3.-.-
   2 H(+) + 1-chloro-2,2-bis(4'-chlorophenyl)ethylene + 2 e(-) <=> 1-chloro-2,2-bis(4-chlorophenyl)ethane  (intracellular)
   Genes: MMAR_2691

Subsystem: DDT degradation